One subsystem of AGORA2 Salmonella enterica subsp enterica serovar Agona str 11 A 05, a genome-scale metabolic model of Salmonella enterica subsp enterica serovar Agona str 11 A 05, version 2.01: 19 reactions and 13 genes.

1. 8-amino-7-oxononanoate synthase, EC 2.3.1.47
   L-alanine + H+ + Pimeloyl-CoA <=> 8-Amino-7-oxononanoate + CO2 + CoA  (cytosol)
   MetaNetX MNXR733

2. adenosylmethionine-8-amino-7-oxononanoate transaminase, EC 2.6.1.62
   8-Amino-7-oxononanoate + S-Adenosyl-L-methionine <=> S-Adenosyl-4-methylthio-2-oxobutanoate + 7,8-Diaminononanoate  (cytosol)
   Genes: 1265643.3.4426.peg
   MetaNetX MNXR700

3. dethiobiotin synthase, EC 6.3.3.3
   ATP + CO2 + 7,8-Diaminononanoate => ADP + Dethiobiotin + 3 H+ + phosphate  (cytosol)
   Genes: 1265643.3.1064.peg or 1265643.3.4422.peg
   MetaNetX MNXR1455

4. Biotin synthase, EC 2.8.1.6
   S-Adenosyl-L-methionine + Dethiobiotin + Sulfur => Biotin + 5-Deoxyadenosine + H+ + L-methionine  (cytosol)
   Genes: 1265643.3.4425.peg
   MetaNetX MNXR81823

5. Biotin-amide amidohydrolase
   Biotin amide + H2O <=> Biotin + Ammonium  (cytosol)
   Genes: WP_000789870.1 or SA11_RS25295

6. Biotin sulfoxide reductase, EC 1.-.-.-
   d-biotin d-sulfoxide + H+ + NADH => Biotin + H2O + NAD+  (cytosol)
   Genes: SA11_RS14430 or WP_000148467.1
   MetaNetX MNXR26767

7. Biotin sulfoxide reductase, EC 1.-.-.-
   d-biotin d-sulfoxide + H+ + NADPH => Biotin + H2O + NADP+  (cytosol)
   Genes: WP_000148467.1 or SA11_RS14430
   MetaNetX MNXR26768

8. biotin-carboxyl-carrier-protein:carbon-dioxide ligase (ADP-forming)
   Holocarboxylase (biotin covalent bound to Lys residue of apoC) + ATP + Bicarbonate => ADP + Carboxybiotin-carboxyl-carrier protein + H+ + phosphate  (cytosol)
   Genes: (SA11_RS26405 and unknown gene and SA11_RS26400 and SA11_RS25235) or WP_000815602.1

9. Biotinidase (Biotin), EC 3.5.1.12
   Biocytin + H2O => Biotin + L-lysine  (cytosol)
   Genes: SA11_RS25295 or WP_000789870.1
   MetaNetX MNXR96331

10. Malonyl-CoA methyltransferase BioC, EC 2.1.1.197
   S-Adenosyl-L-methionine + Malonyl-CoA => S-Adenosyl-L-homocysteine + Malonyl-CoA methyl ester  (cytosol)

11. Malonyl-CoA condensation catalyzed by FabH
   H+ + Malonyl-[acyl-carrier protein] + Malonyl-CoA methyl ester => 3-ketoglutaryl-ACP methyl ester + CO2 + CoA  (cytosol)

12. 3-ketoacyl-ACP-reductase (FabG)
   3-ketoglutaryl-ACP methyl ester + H+ + NADPH => 3-hydroxyglutaryl-ACP methyl ester + NADP+  (cytosol)

13. 3-hydroxyacyl-ACP-dehydratase (FabZ)
   3-hydroxyglutaryl-ACP methyl ester => Enoylglutaryl-ACP methyl ester + H2O  (cytosol)

14. Enoyl-ACP-reductase (FabI)
   Enoylglutaryl-ACP methyl ester + H+ + NADPH => Glutaryl-ACP methyl ester + NADP+  (cytosol)

15. Glutaryl-ACP condensation catalyzed by FabB or FabF
   Glutaryl-ACP methyl ester + H+ + Malonyl-[acyl-carrier protein] => 3-ketopimeloyl-ACP methyl ester + acyl carrier protein + CO2  (cytosol)

16. 3-ketoacyl-ACP-reductase (FabG)
   3-ketopimeloyl-ACP methyl ester + H+ + NADPH => 3-hydroxypimeloyl-ACP methyl ester + NADP+  (cytosol)

17. 3-hydroxyacyl-ACP-dehydratase (FabZ)
   3-hydroxypimeloyl-ACP methyl ester => Enoylpimeloyl-ACP methyl ester + H2O  (cytosol)

18. Enoyl-ACP-reductase (FabI)
   Enoylpimeloyl-ACP methyl ester + H+ + NADPH => NADP+ + Pimeloyl-ACP methyl ester  (cytosol)

19. Cleavage of ester from pimeloyl-ACP methyl ester (BioH), EC 3.1.1.85
   H2O + Pimeloyl-ACP methyl ester => H+ + methanol + Pimeloyl-ACP  (cytosol)
   Genes: 1265643.3.1829_4.peg

Subsystem: Biotin metabolism